One subsystem of Model Exported from COBRA Toolbox (felipeg210303/Bacillus_GEMs_Paper), a genome-scale metabolic model of an organism or community that the file does not name: 5 reactions.

1. Murein D,D-carboxypeptidase (murein5px4p)
   H2O + Two disacharide linked murein units, pentapeptide crosslinked tetrapeptide (A2pm->D-ala) (middle of chain) -> D-Alanine + Two disacharide linked murein units, tetrapeptide corsslinked tetrapeptide (A2pm->D-ala) (middle of chain)  (cytoplasm)

2. Murein D,D-carboxypeptidase (murein5px4px4p)
   H2O + Three disacharide linked murein units (pentapeptide crosslinked tetrapeptide (A2pm->D-ala) tetrapeptide corsslinked tetrapeptide... <Preview truncated at 128 characters> -> D-Alanine + Three disacharide linked murein units (tetrapeptide crosslinked tetrapeptide (A2pm->D-ala) & tetrapeptide corsslinked tetrapepti... <Preview truncated at 128 characters>  (cytoplasm)

3. Murein D,D-carboxypeptidase (murein5p5p)
   H2O + Two linked disacharide pentapeptide murein units (uncrosslinked, middle of chain) -> D-Alanine + Two linked disacharide pentapeptide and tetrapeptide murein units (uncrosslinked, middle of chain)  (cytoplasm)

4. Murein D,D-carboxypeptidase (murein5p4p)
   H2O + Two linked disacharide pentapeptide and tetrapeptide murein units (uncrosslinked, middle of chain) -> D-Alanine + Two linked disacharide tetrapeptide murein units (uncrosslinked, middle of chain)  (cytoplasm)

5. Murein D,D-carboxypeptidase (murein5p3p)
   H2O + Two linked disacharide pentapeptide and tripeptide murein units (uncrosslinked, middle of chain) -> D-Alanine + Two linked disacharide tetrapeptide and tripeptide murein units (uncrosslinked, middle of chain)  (cytoplasm)

Subsystem: Murein Biosynthesis